One subsystem of KBase model GCF_000055945.1, a genome-scale metabolic model of Lawsonia intracellularis PHE/MN1-00: 9 reactions and 5 genes.
The model file names no subsystems; reactions are grouped by the subsystem or pathway that their identifiers have in BiGG, VMH, KEGG or MetaCyc, so a group may be only a fragment of its pathway.

1. D-ribulose 5-phosphate formate-lyase (L-3,4-dihydroxybutan-2-one 4-phosphate-forming), EC 4.1.99.12
   D-Ribulose5-phosphate => Formate + H+ + 3-4-dihydroxy-2-butanone4-phosphate  (cytosol)
   Genes: LI_RS00855

2. 5-amino-6-(D-ribitylamino)uracil butanedionetransferase, EC 2.5.1.78
   4--1-D-Ribitylamino-5-aminouracil + 3-4-dihydroxy-2-butanone4-phosphate <=> 2 H2O + Phosphate + H+ + 6-7-Dimethyl-8--1-D-ribityllumazine  (cytosol)
   Genes: LI_RS00850

3. 6,7-Dimethyl-8-(1-D-ribityl)lumazine:6,7-dimethyl-8-(1-D-ribityl)lumazine 2,3-butanediyltransferase, EC 2.5.1.9
   H+ + 2 6-7-Dimethyl-8--1-D-ribityllumazine => Riboflavin + 4--1-D-Ribitylamino-5-aminouracil  (cytosol)
   Genes: LI_RS00860

4. ATP:riboflavin 5'-phosphotransferase, EC 2.7.1.26
   ATP + Riboflavin <=> ADP + FMN + H+  (cytosol)
   Genes: LI_RS03885

5. ATP:FMN adenylyltransferase, EC 2.7.7.2
   ATP + FMN => PPi + FAD  (cytosol)
   Genes: LI_RS03885

6. GTP 7,8-8,9-dihydrolase (diphosphate-forming), EC 3.5.4.25
   3 H2O + GTP => PPi + Formate + 3 H+ + 2,5-Diamino-6-(5'-phosphoribosylamino)-4-pyrimidineone  (cytosol)
   Genes: LI_RS00855

7. 2,5-Diamino-6-hydroxy-4-(5-phosphoribosylamino)-pyrimidine 2-aminohydrolase, EC 3.5.4.26
   H2O + H+ + 2,5-Diamino-6-(5'-phosphoribosylamino)-4-pyrimidineone => NH3 + 5-Amino-6--5-phosphoribosylaminouracil  (cytosol)
   Genes: LI_RS00865

8. 5-amino-6-(5-phosphoribitylamino)uracil:NADP+ 1'-oxidoreductase, EC 1.1.1.193
   NADP + 5-Amino-6--5-phosphoribitylaminouracil <=> NADPH + H+ + 5-Amino-6--5-phosphoribosylaminouracil  (cytosol)
   Genes: LI_RS00865

9. pyrimidine phosphatase, EC 3.1.3.-, 3.1.3.104
   H2O + 5-Amino-6--5-phosphoribitylaminouracil => Phosphate + 4--1-D-Ribitylamino-5-aminouracil  (cytosol)

Subsystem: Riboflavin metabolism